One subsystem of Latilactobacillus_curvatus_ELA214062__testmultiplegenomes.RAST.fbamodel (TheMEMOLab/SalmonMicrobialGenomeAtlas_SMGA), a genome-scale metabolic model of Latilactobacillus curvatus: 49 reactions and 28 genes.
The model file names no subsystems; reactions are grouped by the subsystem or pathway that their identifiers have in BiGG, VMH, KEGG or MetaCyc, so a group may be only a fragment of its pathway.

reaction | equation | compartment | EC | gene rule | PMID
ATP:CMP phosphotransferase | ATP + CMP + H+ ⇌ ADP + CDP | cytosol_0 | 2.7.4.14, 2.7.4.25 | Latilactobacillus_curvatus_ELA214062__testmultiplegenomes.RAST.CDS.569 | -
2'-Deoxycytidine diphosphate:oxidized-thioredoxin 2'-oxidoreductase | CDP + trdrd → H2O + dCDP + trdox | cytosol_0 | 1.17.4.1 | Latilactobacillus_curvatus_ELA214062__testmultiplegenomes.RAST.CDS.492 and Latilactobacillus_curvatus_ELA214062__testmultiplegenomes.RAST.CDS.493 and Latilactobacillus_curvatus_ELA214062__testmultiplegenomes.RAST.CDS.727 | -
ATP dCMP phosphotransferase | ATP + H+ + dCMP ⇌ ADP + dCDP | cytosol_0 | 2.7.4.14, 2.7.4.25 | Latilactobacillus_curvatus_ELA214062__testmultiplegenomes.RAST.CDS.569 | -
dCTP:cytidine 5'-phosphotransferase | dCTP + Cytidine ⇌ CMP + H+ + dCDP | cytosol_0 | 2.7.1.48 | Latilactobacillus_curvatus_ELA214062__testmultiplegenomes.RAST.CDS.1084 | -
dCTP:uridine 5'-phosphotransferase | Uridine + dCTP ⇌ H+ + UMP + dCDP | cytosol_0 | 2.7.1.48 | Latilactobacillus_curvatus_ELA214062__testmultiplegenomes.RAST.CDS.1084 | -
dATP:uridine 5'-phosphotransferase | dATP + Uridine ⇌ H+ + UMP + dADP | cytosol_0 | 2.7.1.48 | Latilactobacillus_curvatus_ELA214062__testmultiplegenomes.RAST.CDS.1084 | -
dGTP:uridine 5'-phosphotransferase | dGTP + Uridine ⇌ H+ + UMP + dGDP | cytosol_0 | 2.7.1.48 | Latilactobacillus_curvatus_ELA214062__testmultiplegenomes.RAST.CDS.1084 | -
ATP UMP phosphotransferase | ATP + H+ + UMP ⇌ ADP + UDP | cytosol_0 | 2.7.4.14, 2.7.4.22, 2.7.4.4 | Latilactobacillus_curvatus_ELA214062__testmultiplegenomes.RAST.CDS.809 | -
dUTP:uridine 5'-phosphotransferase | Uridine + dUTP ⇌ H+ + UMP + dUDP | cytosol_0 | 2.7.1.48 | Latilactobacillus_curvatus_ELA214062__testmultiplegenomes.RAST.CDS.1084 | -
ITP:uridine 5'-phosphotransferase | ITP + Uridine ⇌ H+ + IDP + UMP | cytosol_0 | 2.7.1.48 | Latilactobacillus_curvatus_ELA214062__testmultiplegenomes.RAST.CDS.1084 | -
ITP:cytidine 5'-phosphotransferase | ITP + Cytidine ⇌ CMP + H+ + IDP | cytosol_0 | 2.7.1.48 | Latilactobacillus_curvatus_ELA214062__testmultiplegenomes.RAST.CDS.1084 | -
dUTP:cytidine 5'-phosphotransferase | dUTP + Cytidine ⇌ CMP + H+ + dUDP | cytosol_0 | 2.7.1.48 | Latilactobacillus_curvatus_ELA214062__testmultiplegenomes.RAST.CDS.1084 | -
ATP dUMP phosphotransferase | ATP + H+ + dUMP ⇌ ADP + dUDP | cytosol_0 | 2.7.4.4, 2.7.4.9 | Latilactobacillus_curvatus_ELA214062__testmultiplegenomes.RAST.CDS.633 | -
dGTP:cytidine 5'-phosphotransferase | dGTP + Cytidine ⇌ CMP + H+ + dGDP | cytosol_0 | 2.7.1.48 | Latilactobacillus_curvatus_ELA214062__testmultiplegenomes.RAST.CDS.1084 | -
dATP:cytidine 5'-phosphotransferase | dATP + Cytidine ⇌ CMP + H+ + dADP | cytosol_0 | 2.7.1.48 | Latilactobacillus_curvatus_ELA214062__testmultiplegenomes.RAST.CDS.1084 | -
NADPH oxidized thioredoxin oxidoreductase | NADPH + H+ + trdox ⇌ NADP + trdrd | cytosol_0 | 1.6.4.5, 1.8.1.9 | Latilactobacillus_curvatus_ELA214062__testmultiplegenomes.RAST.CDS.1561 or Latilactobacillus_curvatus_ELA214062__testmultiplegenomes.RAST.CDS.1613 | -
2 Deoxyuridine 5 triphosphate oxydized thioredoxin 2 oxidoreductase | CTP + trdrd → H2O + dCTP + trdox | cytosol_0 | 1.17.4.2 | Latilactobacillus_curvatus_ELA214062__testmultiplegenomes.RAST.CDS.63 | -
2 Deoxyuridine 5 triphosphate oxydized thioredoxin 2 oxidoreductase | UTP + trdrd → H2O + dUTP + trdox | cytosol_0 | 1.17.4.2 | Latilactobacillus_curvatus_ELA214062__testmultiplegenomes.RAST.CDS.63 | -
dUTP nucleotidohydrolase | H2O + dUTP → PPi + 2 H+ + dUMP | cytosol_0 | 3.6.1.19, 3.6.1.23 | Latilactobacillus_curvatus_ELA214062__testmultiplegenomes.RAST.CDS.243 | -
5,10-Methylenetetrahydrofolate:dUMP C-methyltransferase | 5-10-Methylenetetrahydrofolate + dUMP → dTMP + Dihydrofolate | cytosol_0 | 2.1.1.45 | Latilactobacillus_curvatus_ELA214062__testmultiplegenomes.RAST.CDS.554 | -
ATP:dTMP phosphotransferase | ATP + H+ + dTMP ⇌ ADP + dTDP | cytosol_0 | 2.7.4.12, 2.7.4.13, 2.7.4.9 | Latilactobacillus_curvatus_ELA214062__testmultiplegenomes.RAST.CDS.633 | -
ATP dTDP phosphotransferase | ATP + dTDP → TTP + ADP | cytosol_0 | 2.7.4.6 | unknown gene | -
dTTP:uridine 5'-phosphotransferase | Uridine + TTP → H+ + UMP + dTDP | cytosol_0 | 2.7.1.48 | Latilactobacillus_curvatus_ELA214062__testmultiplegenomes.RAST.CDS.1084 | -
dTTP:cytidine 5'-phosphotransferase | TTP + Cytidine → CMP + H+ + dTDP | cytosol_0 | 2.7.1.48 | Latilactobacillus_curvatus_ELA214062__testmultiplegenomes.RAST.CDS.1084 | -
2 Deoxyuridine 5 diphosphate oxidized thioredoxin 2 oxidoreductase | UDP + trdrd → H2O + dUDP + trdox | cytosol_0 | 1.17.4.1 | Latilactobacillus_curvatus_ELA214062__testmultiplegenomes.RAST.CDS.727 and Latilactobacillus_curvatus_ELA214062__testmultiplegenomes.RAST.CDS.493 and Latilactobacillus_curvatus_ELA214062__testmultiplegenomes.RAST.CDS.492 | -
2'-Deoxycytidine 5'-monophosphate phosphohydrolase | H2O + dCMP → Phosphate + Deoxycytidine | cytosol_0 | 3.1.3.-, 3.1.3.5 | Latilactobacillus_curvatus_ELA214062__testmultiplegenomes.RAST.CDS.1615 | -
dCMP aminohydrolase | H2O + H+ + dCMP → NH3 + dUMP | cytosol_0 | 3.5.4.12 | Latilactobacillus_curvatus_ELA214062__testmultiplegenomes.RAST.CDS.1321 | -
(S)-Dihydroorotate amidohydrolase | H2O + S-Dihydroorotate ⇌ H+ + N-Carbamoyl-L-aspartate | cytosol_0 | 3.5.2.3 | Latilactobacillus_curvatus_ELA214062__testmultiplegenomes.RAST.CDS.505 | -
GTP:cytidine 5'-phosphotransferase | GTP + Cytidine → GDP + CMP + H+ | cytosol_0 | 2.7.1.-, 2.7.1.48 | Latilactobacillus_curvatus_ELA214062__testmultiplegenomes.RAST.CDS.1084 | -
ATP:deoxyuridine 5'-phosphotransferase | ATP + Deoxyuridine → ADP + H+ + dUMP | cytosol_0 | 2.7.1.21 | Latilactobacillus_curvatus_ELA214062__testmultiplegenomes.RAST.CDS.998 | -
Uridine ribohydrolase | H2O + Uridine ⇌ Uracil + D-Ribose | cytosol_0 | 3.2.2.3, 3.2.2.8 | Latilactobacillus_curvatus_ELA214062__testmultiplegenomes.RAST.CDS.305 | -
UMP diphosphate phospho alpha D ribosyltransferase | Uracil + PRPP → PPi + H+ + UMP | cytosol_0 | 2.4.2.9 | Latilactobacillus_curvatus_ELA214062__testmultiplegenomes.RAST.CDS.993 and Latilactobacillus_curvatus_ELA214062__testmultiplegenomes.RAST.CDS.502 | -
Cytidine ribohydrolase | H2O + Cytidine ⇌ D-Ribose + Cytosine | cytosol_0 | 3.2.2.3, 3.2.2.8 | Latilactobacillus_curvatus_ELA214062__testmultiplegenomes.RAST.CDS.305 | -
Cytosine aminohydrolase | H2O + H+ + Cytosine → NH3 + Uracil | cytosol_0 | 3.5.4.1 | Latilactobacillus_curvatus_ELA214062__testmultiplegenomes.RAST.CDS.772 | -
5-Methylcytosine aminohydrolase | H2O + H+ + 5-Methylcytosine → NH3 + Thymine | cytosol_0 | 3.5.4.1 | Latilactobacillus_curvatus_ELA214062__testmultiplegenomes.RAST.CDS.772 | -
hydrogen carbonate L glutamine amido ligase ADP forming carbamate phosphorylating | H2O + 2 ATP + L-Glutamine + H2CO3 → 2 ADP + Phosphate + L-Glutamate + 2 H+ + Carbamoylphosphate | cytosol_0 | 6.3.5.5 | Latilactobacillus_curvatus_ELA214062__testmultiplegenomes.RAST.CDS.507 and Latilactobacillus_curvatus_ELA214062__testmultiplegenomes.RAST.CDS.506 | -
Carbamoyl-phosphate:L-aspartate carbamoyltransferase | L-Aspartate + Carbamoylphosphate → Phosphate + H+ + N-Carbamoyl-L-aspartate | cytosol_0 | 2.1.3.2 | Latilactobacillus_curvatus_ELA214062__testmultiplegenomes.RAST.CDS.504 | -
ATP:cytidine 5'-phosphotransferase | ATP + Cytidine → ADP + CMP + H+ | cytosol_0 | 2.7.1.-, 2.7.1.213, 2.7.1.48 | Latilactobacillus_curvatus_ELA214062__testmultiplegenomes.RAST.CDS.1084 | -
S dihydroorotate NAD plus oxidoreductase | NAD + S-Dihydroorotate ⇌ NADH + H+ + Orotate | cytosol_0 | 1.3.1.14, 1.3.3.2 | Latilactobacillus_curvatus_ELA214062__testmultiplegenomes.RAST.CDS.508 or Latilactobacillus_curvatus_ELA214062__testmultiplegenomes.RAST.CDS.509 | -
Orotidine 5 phosphate diphosphate phospho alpha D ribosyl transferase | PRPP + Orotate → PPi + H+ + Orotidylic acid | cytosol_0 | 2.4.2.10 | Latilactobacillus_curvatus_ELA214062__testmultiplegenomes.RAST.CDS.511 | -
orotidine 5 phosphate carboxy lyase UMP forming | H+ + Orotidylic acid → CO2 + UMP | cytosol_0 | 4.1.1.23 | Latilactobacillus_curvatus_ELA214062__testmultiplegenomes.RAST.CDS.510 | -
ATP:thymidine 5'-phosphotransferase | ATP + Thymidine → ADP + H+ + dTMP | cytosol_0 | 2.7.1.21 | Latilactobacillus_curvatus_ELA214062__testmultiplegenomes.RAST.CDS.998 | -
GTP:uridine 5'-phosphotransferase | GTP + Uridine → GDP + H+ + UMP | cytosol_0 | 2.7.1.48 | Latilactobacillus_curvatus_ELA214062__testmultiplegenomes.RAST.CDS.1084 | -
ATP:uridine 5'-phosphotransferase | ATP + Uridine → ADP + H+ + UMP | cytosol_0 | 2.7.1.48 | Latilactobacillus_curvatus_ELA214062__testmultiplegenomes.RAST.CDS.1084 | -
ATP UDP phosphotransferase | UDP + ATP → ADP + UTP | cytosol_0 | 2.7.4.6 | unknown gene | -
UTP:uridine 5'-phosphotransferase | UTP + Uridine → UDP + H+ + UMP | cytosol_0 | 2.7.1.48 | Latilactobacillus_curvatus_ELA214062__testmultiplegenomes.RAST.CDS.1084 | -
UTP L glutamine amido ligase ADP forming | H2O + ATP + L-Glutamine + UTP → ADP + Phosphate + L-Glutamate + CTP + 2 H+ | cytosol_0 | 6.3.4.2 | Latilactobacillus_curvatus_ELA214062__testmultiplegenomes.RAST.CDS.1794 | -
UTP:ammonia ligase(ADP-forming) | ATP + NH3 + UTP → ADP + Phosphate + CTP + 2 H+ | cytosol_0 | 6.3.4.2 | Latilactobacillus_curvatus_ELA214062__testmultiplegenomes.RAST.CDS.1794 | -
UTP:cytidine 5'-phosphotransferase | UTP + Cytidine → UDP + CMP + H+ | cytosol_0 | 2.7.1.48 | Latilactobacillus_curvatus_ELA214062__testmultiplegenomes.RAST.CDS.1084 | -

Subsystem: Pyrimidine metabolism